1127696.149 (emmamglass/ProbioticsAndWomensHealth): Cysteine and methionine metabolism
Organism: Porphyromonas catoniae F0037
6 reactions and 7 genes.
The model file names no subsystems; reactions are grouped by the subsystem or pathway that their identifiers have in BiGG, VMH, KEGG or MetaCyc, so a group may be only a fragment of its pathway.
The model names genes by KEGG entries, such as mdv:C5Q96_00430. These are probably homologs, not this organism's own genes.

reaction | equation | compartment | EC | gene rule | PMID
2-keto-4-methylthiobutyrate transamination | 4-methylthio 2-oxobutyrate + L-Glutamate <=> 2-Oxoglutarate + L-Methionine | cytosol | 2.6.1.5, 2.6.1.57 | mdv:C5Q96_00430 | -
Methionine Adenosyltransferase | L-Methionine + H2O + ATP => S-Adenosyl-L-methionine + Phosphate + PPi + H+ | cytosol | 2.5.1.6 | pcag:NCTC12856_00404 | -
DNA (cytosine-5-)-methyltransferase | DNA cytosine + S-Adenosyl-L-methionine <=> DNA 5-methylcytosine + S-Adenosyl-homocysteine + H+ | cytosol | 2.1.1.37 | ank:AnaeK_3948 or dsw:QR90_05065 | -
5-Methyltetrahydrofolate:L-homocysteine S-methyltransferase | Homocysteine + 5-Methyltetrahydrofolate <=> L-Methionine + Tetrahydrofolate | cytosol | 2.1.1.13 | daa:AKL17_2636 | -
(R)-2-hydroxyacid:NAD+ oxidoreductase | NAD + (2R)-3-Sulfolactate <=> 3-Sulfopyruvate + NADH + H+ | cytosol | 1.1.1.272, 1.1.1.337 | pgi:PG_1949 | -
L-Cysteine Hydrogen-Sulfide-Lyase (Deaminating; Pyruvate-Forming) | H2O + L-Cysteine => NH3 + Pyruvate + H+ + H2S | cytosol | 4.1.99.1, 4.4.1.1, 4.4.1.28 | mig:Metig_0767 | -